One subsystem of Lactobacillus salivarius ACS-116-V-Col5a (Tjmoutinho/Lactobacillus), a genome-scale metabolic model of Ligilactobacillus salivarius: 12 reactions and 6 genes.
The model file names no subsystems; reactions are grouped by the subsystem or pathway that their identifiers have in BiGG, VMH, KEGG or MetaCyc, so a group may be only a fragment of its pathway.

1. L-Tyrosine:2-oxoglutarate aminotransferase, EC 2.6.1.1, 2.6.1.5, 2.6.1.57
   2-Oxoglutarate + L-Tyrosine ⇌ L-Glutamate + p-hydroxyphenylpyruvate  (cytosol)
   Genes: (768728_._4_._peg_._1196 or 768728_._4_._peg_._1474 or 768728_._4_._peg_._394) or 768728_._4_._peg_._1849

2. O-Succinylbenzoate:CoA ligase (AMP-forming), EC 6.2.1.26
   ATP + CoA + Succinylbenzoate ⇌ PPi + AMP + H+ + Succinylbenzoyl-CoA  (cytosol)
   Genes: 768728_._4_._peg_._1620

3. 4-(2-carboxyphenyl)-4-oxobutanoyl-CoA dehydratase (cyclizing), EC 4.1.3.36
   H+ + Succinylbenzoyl-CoA → H2O + 1,4-Dihydroxy-2-naphthoyl-CoA  (cytosol)
   Genes: 768728_._4_._peg_._1619

4. Chorismate hydroxymutase, EC 5.4.4.2, 5.4.99.6
   Isochorismate → Chorismate  (cytosol)

5. chorismate pyruvate-lyase (4-hydroxybenzoate-forming), EC 4.1.3.40
   Chorismate → Pyruvate + 4-Hydroxybenzoate  (cytosol)

6. all-trans-octaprenyl-diphosphate:4-hydroxybenzoate 3-octaprenyltransferase, EC 2.5.1.-, 2.5.1.39
   4-Hydroxybenzoate + Farnesylfarnesylgeraniol → PPi + H+ + 3-Octaprenyl-4-hydroxybenzoate  (cytosol)

7. 3-octaprenyl-4-hydroxybenzoate carboxy-lyase, EC 4.1.1.-
   H+ + 3-Octaprenyl-4-hydroxybenzoate → CO2 + 2-Octaprenylphenol  (cytosol)

8. S-adenosyl-L-methionine:3-(all-trans-octaprenyl)benzene-1,2-diol 2-O-methyltransferase, EC 2.1.1.222
   S-Adenosyl-L-methionine + 2-Octaprenyl-6-hydroxyphenol → S-Adenosyl-homocysteine + H+ + 2-Octaprenyl-6-methoxyphenol  (cytosol)

9. (1R,6R)-6-hydroxy-2-succinylcyclohexa-2,4-diene-1-carboxylate hydrolyase (2-succinylbenzoate-forming), EC 4.2.1.113
   H2O + Succinylbenzoate → SHCHC  (cytosol)

10. rxn03397_c, EC 2.1.1.201
   S-Adenosyl-L-methionine + 2-Octaprenyl-6-methoxy-1,4-benzoquinone → S-Adenosyl-homocysteine + H+ + 2-Octaprenyl-3-methyl-6-methoxy-1,4-benzoquinone  (cytosol)

11. 2-Octaprenyl-3-methyl-6-methoxy-1,4-benzoquinone ,NADPH2:oxygen oxidoreductase, EC 1.14.13.-
   NADPH + O2 + H+ + 2-Octaprenyl-3-methyl-6-methoxy-1,4-benzoquinone → H2O + NADP + 2-Octaprenyl-3-methyl-5-hydroxy-6-methoxy-1,4-benzoquinone  (cytosol)

12. 3-demethylubiquinone-9 3-o-methyltransferase, EC 2.1.1.64
   S-Adenosyl-L-methionine + 2-Octaprenyl-3-methyl-5-hydroxy-6-methoxy-1,4-benzoquinone → S-Adenosyl-homocysteine + H+ + Ubiquinone-8  (cytosol)

Subsystem: Ubiquinone and other terpenoid-quinone biosynthesis